Reactions with no subsystem in Acinetobacter baumannii NIPH 528
Subsystem of AGORA2 Acinetobacter baumannii NIPH 528, a genome-scale metabolic model of Acinetobacter baumannii NIPH 528, version 2.01. It holds 19 reactions and 7 genes.

1. ATP synthase (four protons for one ATP), periplasmatic (ATPS4pp)
   ADP [cytosol] + 4 H+ [periplasm] + phosphate [cytosol] -> ATP [cytosol] + H2O [cytosol] + 3 H+ [cytosol]

2. cytochrome oxidase bd (ubiquinol-8: 2 protons), periplasmatic (CYTBDpp)
   2 H+ [cytosol] + 0.5 O2 [cytosol] + Ubiquinol-8 [cytosol] -> H2O [cytosol] + 2 H+ [periplasm] + Ubiquinone-8 [cytosol]

3. FMNH2-dependent monooxygenase (FDMO), EC 1.14.14.5
   Reduced FMN + Isethionic acid + O2 -> FMN + glycolaldehyde + H2O + H+ + Sulfite  (cytosol)
   Genes: F916_RS04400
   MetaNetX MNXR82815

4. FMNH2-dependent monooxygenase (methanesulfonate) (FDMO2), EC 1.14.14.34, 1.14.14.5, 1.14.14.
   Reduced FMN + methanesulfonate + O2 -> formaldehyde + FMN + H2O + H+ + Sulfite  (cytosol)
   Genes: F916_RS04400
   MetaNetX MNXR82816

5. FMNH2-dependent monooxygenase (ethanesulfonate) (FDMO3)
   ethanesulfonate + Reduced FMN + O2 -> Acetaldehyde + FMN + H2O + H+ + Sulfite  (cytosol)
   Genes: F916_RS04400
   MetaNetX MNXR82817

6. FMNH2-dependent monooxygenase (butanesulfonate) (FDMO4), EC 1.14.14.5
   butanesulfonate + Reduced FMN + O2 -> Butanal + FMN + H2O + H+ + Sulfite  (cytosol)
   Genes: F916_RS04400
   MetaNetX MNXR82818

7. FMN-dependent monooxygenase (hexanesulfonate) (FDMO5)
   Reduced FMN + hexanesulfonate + O2 -> FMN + H2O + H+ + hexanal + Sulfite  (cytosol)
   Genes: F916_RS04400
   MetaNetX MNXR94327

8. FMNH2-dependent monooxygenase (sulfoacetate) (FDMO6)
   Reduced FMN + O2 + sulfoacetate -> FMN + glyoxylate + H2O + H+ + Sulfite  (cytosol)
   Genes: F916_RS04400
   MetaNetX MNXR82820

9. ferredoxin oxidoreductase (FRDOr), EC 1.18.1.2
   Reduced ferredoxin + NADP+ <-> Oxidized ferredoxin + H+ + NADPH  (cytosol)
   Genes: F916_RS07855 or F916_RS16180
   MetaNetX MNXR2293

10. hydrogenase (ubiquinone-8: 2 protons), periplasmatic (HYD1pp)
   Hydrogen [cytosol] + 2 H+ [cytosol] + Ubiquinone-8 [cytosol] -> 2 H+ [periplasm] + Ubiquinol-8 [cytosol]

11. NADH dehydrogenase (ubiquinone-8 ) (NADH5), EC 1.6.5.3
   H+ + NADH + Ubiquinone-8 -> NAD+ + Ubiquinol-8  (cytosol)
   Genes: F916_RS17150 or F916_RS13880
   MetaNetX MNXR83430

12. NADH dehydrogenase (ubiquinone-8 & 3.5 protons), periplasmatic (NADH6pp)
   4.5 H+ [cytosol] + NADH [cytosol] + Ubiquinone-8 [cytosol] -> 3.5 H+ [periplasm] + NAD+ [cytosol] + Ubiquinol-8 [cytosol]

13. NADH dehydrogenase (demethylmenaquinone-8 & 0 protons) (NADH9), EC 1.6.5.3
   2-Demethylmenaquinone 8 + H+ + NADH -> 2-Demethylmenaquinol 8 + NAD+  (cytosol)
   Genes: F916_RS17150 or F916_RS13880
   MetaNetX MNXR26765

14. nitrite Reductase (NADH) (NTRIR2x), EC 1.7.1.15
   5 H+ + 3 NADH + Nitrite -> 2 H2O + 3 NAD+ + Ammonium  (cytosol)
   Genes: 1217636.3.2168_49.peg or 1217636.3.2169_49.peg
   MetaNetX MNXR83471

15. Nitrite reductase (NADP) (NTRIR2y), EC 1.7.1.4
   5 H+ + 3 NADPH + Nitrite -> 2 H2O + 3 NADP+ + Ammonium  (cytosol)
   Genes: 1217636.3.2168_49.peg or 1217636.3.2169_49.peg
   MetaNetX MNXR83472

16. Cytochrome oxidase, proton pump (Menaquinol), periplasmatic (CYOmqpp)
   4 H+ [cytosol] + Menaquinol 8 [cytosol] + 0.5 O2 [cytosol] -> H2O [cytosol] + 4 H+ [periplasm] + Menaquinone 8 [cytosol]

17. NADH dehydrogenase (menaquinone-8 & 0 protons) (NADH10), EC 1.6.5.3
   H+ + Menaquinone 8 + NADH -> Menaquinol 8 + NAD+  (cytosol)
   Genes: F916_RS17150 or F916_RS13880
   MetaNetX MNXR83428

18. cytochrome oxidase bd (menaquinol-8: 2 protons), periplasmatic (CYTBD2pp)
   2 H+ [cytosol] + Menaquinol 8 [cytosol] + 0.5 O2 [cytosol] -> H2O [cytosol] + 2 H+ [periplasm] + Menaquinone 8 [cytosol]

19. bio1
   0.0030965 10-Formyltetrahydrofolate + 0.0030965 2-Demethylmenaquinone 8 + 0.0030965 5-Methyltetrahydrofolate + 0.0030965 acyl carrier protein + 0.025011 Peptidoglycan polymer (n subunits) + 0.0030965 Adenosylcobalamin + 0.42793 L-alanine + 0.0030965 S-Adenosyl-L-methionine + 0.2467 L-arginine + 0.20083 L-asparagine + 0.20083 L-aspartate + 40.1102 ATP + 0.0030965 calcium(2+) + 0.0030965 Chloride + 0.010648 cardiolipin (tetraoctadecanoyl, n-C18:0) + 0.010648 cardiolipin (14-methyl-hexadecanoyl, anteiso-C17) + 0.010648 cardiolipin (15-methyl-hexadecanoyl, iso-C17) + 0.0030965 CoA + 0.0030965 Co2+ + 0.025011 core oligosaccharide lipid A + 0.084104 CTP + 0.0030965 Cu2+ + 0.076147 L-cysteine + 0.019451 dATP + 0.012594 dCTP + 0.012594 dGTP + DNA replication + 0.02504 dTDP-L-rhamnose + 0.019451 dTTP + 0.0030965 FAD + 0.0030965 Fe2+ + 0.0030965 Fe3+ + 0.21909 L-glutamine + 0.21909 L-glutamate + 0.50987 Glycine + 0.0030965 Reduced glutathione + 0.13541 GTP + 35.5403 H2O + 0.079264 L-histidine + 0.2418 L-isoleucine + 0.0030965 potassium + 0.02504 KDO(2)-lipid IV(A) with laurate + 0.37539 L-leucine + 0.28544 L-lysine + 0.1278 L-methionine + 0.0030965 magnesium + 0.0030965 Mn2+ + 0.0030965 Menaquinone 8 + 0.0030965 NAD+ + 0.0030965 NADP+ + 0.010648 phosphatidylethanolamine (dioctadecanoyl, n-C18:0) + 0.010648 Phosphatidylethanolamine (14-methyl-hexadecanoyl, anteiso-C17) + 0.010648 Phosphatidylethanolamine (15-methyl-hexadecanoyl, iso-C17) + 0.010648 Phosphatidylglycerol (dioctadecanoyl, n-C18:0) + 0.010648 Phosphatidylglycerol (14-methyl-hexadecanoyl, anteiso-C17) + 0.010648 Phosphatidylglycerol (15-methyl-hexadecanoyl, iso-C17) + 0.15452 L-phenylalanine + 0.0030965 Protoheme + 0.18435 L-proline + Protein biosynthesis + 0.0030965 Putrescine + 0.0030965 Pyridoxal 5-phosphate + 0.0030965 Ubiquinone-8 + 0.0030965 Riboflavin + RNA transcription + 0.17946 L-serine + 0.0030965 Siroheme + 0.0030965 sulfate + 0.0030965 Spermidine + 0.0030965 5,6,7,8-Tetrahydrofolate + 0.0030965 Thiamine diphosphate + 0.21107 L-threonine + 0.047202 L-tryptophan + 0.12068 L-tyrosine + 0.025011 Undecaprenyl diphosphate + 0.090832 UTP + 0.35223 L-valine + 0.0030965 Zinc -> 0.025011 Peptidoglycan polymer (n-1 subunits) + 40 ADP + 0.0030965 apoprotein + Produced biomass + 0.0030965 Cobinamide + 0.0030965 5,6-Dimethylbenzimidazole + 40 H+ + 39.9969 phosphate + 0.48461 Diphosphate  (cytosol)